A KEGG organism pathway
Organism: Paramisgurnus dabryanus (large-scale loach) (Eukaryotes > Animals > Fishes > Cypriniformes)
Projected from a reference pathway through KEGG orthologs, so not all of it need apply to this organism.

Reaction sequence 1:
(1) Oxaloacetate + Acetyl-CoA => Citrate. Citrate + CoA <=> Acetyl-CoA + H2O + Oxaloacetate (R00351, EC 2.3.3.1). Catalysed by citrate synthase: cs (135775299).
(2) Citrate => Isocitrate. Citrate <=> cis-Aconitate + H2O (R01325, EC 4.2.1.3). Catalysed by aconitate hydratase: aco2 (135720371), aco1 (135778550). Then: Isocitrate <=> cis-Aconitate + H2O (R01900, EC 4.2.1.3). Catalysed by aconitate hydratase: aco2, aco1. Alternatively: Citrate <=> Isocitrate (R01324, EC 4.2.1.3). Catalysed by aconitate hydratase: aco2, aco1.
(3) Isocitrate => 2-Oxoglutarate. Isocitrate + NADP+ <=> Oxalosuccinate + NADPH + H+ (R01899, EC 1.1.1.42). Catalysed by isocitrate dehydrogenase: 135733248, idh2 (135769663), 135773508, idh1 (135782298). Then: Oxalosuccinate <=> 2-Oxoglutarate + CO2 (R00268, EC 1.1.1.42). Catalysed by isocitrate dehydrogenase: 135733248, idh2, 135773508, idh1. Alternatively: Isocitrate + NADP+ <=> 2-Oxoglutarate + CO2 + NADPH + H+ (R00267, EC 1.1.1.42). Catalysed by isocitrate dehydrogenase: 135733248, idh2, 135773508, idh1. Alternatively: Isocitrate + NAD+ <=> 2-Oxoglutarate + CO2 + NADH + H+ (R00709, EC 1.1.1.41). Catalysed by isocitrate dehydrogenase (NAD+): idh3b (135721717), idh3g (135775510), 135775672, idh3a (135781531).

Further reactions:
* 3-Methyl-2-oxobutanoic acid <=> L-Valine. L-Valine + 2-Oxoglutarate <=> 3-Methyl-2-oxobutanoic acid + L-Glutamate (R01214, EC 2.6.1.42). Catalysed by branched-chain amino acid aminotransferase: bcat1 (135749906), bcat2 (135759063).
* (S)-3-Methyl-2-oxopentanoic acid <=> L-Isoleucine. L-Isoleucine + 2-Oxoglutarate <=> (S)-3-Methyl-2-oxopentanoic acid + L-Glutamate (R02199, EC 2.6.1.42). Catalysed by branched-chain amino acid aminotransferase: bcat1, bcat2.
* N-Acetylornithine => L-Ornithine. N-Acetylornithine + H2O <=> Acetate + L-Ornithine (R00669, EC 3.5.1.14). Catalysed by aminoacylase: 135741171.
* Links 2-Oxoglutarate + L-Phenylalanine and L-Glutamate + Phenylpyruvate. L-Phenylalanine + 2-Oxoglutarate <=> Phenylpyruvate + L-Glutamate (R00694, EC 2.6.1.1). Catalysed by aspartate aminotransferase, cytoplasmic: got1l1 (135730103), got1 (135786576); aspartate aminotransferase, mitochondrial: got2a (135773549), got2b (135778660).
* Links 2-Oxoglutarate + L-Tyrosine and L-Glutamate + 3-(4-Hydroxyphenyl)pyruvate. L-Tyrosine + 2-Oxoglutarate <=> 3-(4-Hydroxyphenyl)pyruvate + L-Glutamate (R00734, EC 2.6.1.1). Catalysed by aspartate aminotransferase, cytoplasmic: got1l1, got1; aspartate aminotransferase, mitochondrial: got2a, got2b.
* 2-Oxoglutarate => Succinyl-CoA. 2-Oxoglutarate + CoA + NAD+ <=> Succinyl-CoA + CO2 + NADH + H+ (R08549, EC 1.2.1.105). Catalysed by 2-oxoglutarate dehydrogenase E1 component: ogdha (135729694), ogdhb (135744618); dihydrolipoyl dehydrogenase: dld (135781522); 2-oxoglutarate dehydrogenase E2 component (dihydrolipoamide succinyltransferase): dlst (135748977).
* 2-Oxoadipate => Glutaryl-CoA. 2-Oxoadipate + CoA + NAD+ <=> Glutaryl-CoA + CO2 + NADH + H+ (R01933, EC 1.2.1.-). Catalysed by dihydrolipoyl dehydrogenase: dld; 2-oxoglutarate dehydrogenase E2 component (dihydrolipoamide succinyltransferase): dlst; 2-oxoadipate dehydrogenase E1 component: dhtkd1 (135781154).
* 2-Oxoadipate <=> L-2-Aminoadipate. L-2-Aminoadipate + 2-Oxoglutarate <=> 2-Oxoadipate + L-Glutamate (R01939, EC 2.6.1.39). Catalysed by kynurenine/2-aminoadipate aminotransferase: aadat (135783610).
* Pyruvate => Acetyl-CoA. Pyruvate + CoA + NAD+ <=> Acetyl-CoA + CO2 + NADH + H+ (R00209, EC 1.2.1.104). Catalysed by pyruvate dehydrogenase E1 component subunit alpha: pdha1a (135732433); pyruvate dehydrogenase E1 component subunit beta: pdhb (135724548); dihydrolipoyl dehydrogenase: dld; pyruvate dehydrogenase E2 component (dihydrolipoyllysine-residue acetyltransferase): dlat (135776311).
* 3-Methyl-2-oxobutanoic acid => 2-Methylpropanoyl-CoA. 3-Methyl-2-oxobutanoic acid + CoA + NAD+ <=> 2-Methylpropanoyl-CoA + CO2 + NADH + H+ (R01210, EC 1.2.1.25). Catalysed by 2-oxoisovalerate dehydrogenase E1 component subunit alpha: bckdha (135773448); 2-oxoisovalerate dehydrogenase E1 component subunit beta: bckdhb (135728235); dihydrolipoyl dehydrogenase: dld; 2-oxoisovalerate dehydrogenase E2 component (dihydrolipoyl transacylase): dbt (135727328).
* 2-Oxobutanoate <=> (S)-2-Aminobutanoate. (S)-2-Aminobutanoate + 2-Oxoglutarate <=> 2-Oxobutanoate + L-Glutamate (R10991, EC 2.6.1.42). Catalysed by branched-chain amino acid aminotransferase: bcat1, bcat2.
* 2-Oxobutanoate <=> (S)-2-Aminobutanoate. L-Alanine + 2-Oxobutanoate <=> Pyruvate + (S)-2-Aminobutanoate (R10992, EC 2.6.1.44). Catalysed by alanine-glyoxylate transaminase / (R)-3-amino-2-methylpropionate-pyruvate transaminase: agxt2 (135721621).
* (S)-3-Methyl-2-oxopentanoic acid => (S)-2-Methylbutanoyl-CoA. (S)-3-Methyl-2-oxopentanoic acid + CoA + NAD+ <=> (S)-2-Methylbutanoyl-CoA + CO2 + NADH + H+ (R03171, EC 1.2.1.25). Catalysed by 2-oxoisovalerate dehydrogenase E1 component subunit alpha: bckdha; 2-oxoisovalerate dehydrogenase E1 component subunit beta: bckdhb; dihydrolipoyl dehydrogenase: dld; 2-oxoisovalerate dehydrogenase E2 component (dihydrolipoyl transacylase): dbt.
* Oxaloacetate <=> L-Aspartate. L-Aspartate + 2-Oxoglutarate <=> Oxaloacetate + L-Glutamate (R00355, EC 2.6.1.1). Catalysed by aspartate aminotransferase, cytoplasmic: got1l1, got1; aspartate aminotransferase, mitochondrial: got2a, got2b.
* 4-Methyl-2-oxopentanoate <=> L-Leucine. L-Leucine + 2-Oxoglutarate <=> 4-Methyl-2-oxopentanoate + L-Glutamate (R01090, EC 2.6.1.42). Catalysed by branched-chain amino acid aminotransferase: bcat1, bcat2.
* 4-Methyl-2-oxopentanoate => 3-Methylbutanoyl-CoA. 4-Methyl-2-oxopentanoate + CoA + NAD+ <=> 3-Methylbutanoyl-CoA + CO2 + NADH + H+ (R01651, EC 1.2.1.25). Catalysed by 2-oxoisovalerate dehydrogenase E1 component subunit alpha: bckdha; 2-oxoisovalerate dehydrogenase E1 component subunit beta: bckdhb; dihydrolipoyl dehydrogenase: dld; 2-oxoisovalerate dehydrogenase E2 component (dihydrolipoyl transacylase): dbt.
* L-Alanine <=> Pyruvate. L-Alanine + Glyoxylate <=> Pyruvate + Glycine (R00369, EC 2.6.1.44). Catalysed by alanine-glyoxylate transaminase / (R)-3-amino-2-methylpropionate-pyruvate transaminase: agxt2; alanine-glyoxylate transaminase / serine-glyoxylate transaminase / serine-pyruvate transaminase: agxta (135718951), agxtb (135766745).
* Links 2-Oxo-5-methylthiopentanoic acid and Homomethionine. 2-Oxo-5-methylthiopentanoic acid + L-Amino acid <=> Homomethionine + 2-Oxo acid (R08622, EC 2.6.1.-). Catalysed by branched-chain amino acid aminotransferase: bcat1, bcat2.
* Links 2-Oxo-6-methylthiohexanoic acid and Dihomomethionine. 2-Oxo-6-methylthiohexanoic acid + L-Amino acid <=> Dihomomethionine + 2-Oxo acid (R08626, EC 2.6.1.-). Catalysed by branched-chain amino acid aminotransferase: bcat1, bcat2.

The pathway described above: 2-Oxocarboxylic acid metabolism - Paramisgurnus dabryanus (large-scale loach)
KEGG pathway pdab01210
Class: Pathway map

Modules complete in this genome:
* Lysine degradation, lysine => saccharopine => acetoacetyl-CoA (M00032)
* Citrate cycle, first carbon oxidation, oxaloacetate => 2-oxoglutarate (M00010)
* Citrate cycle, second carbon oxidation, 2-oxoglutarate => oxaloacetate (M00011)
* Pyruvate oxidation, pyruvate => acetyl-CoA (M00307)
